BiGGr 562_60446: Tyrosine, Tryptophan, and Phenylalanine Metabolism
Organism: Escherichia coli (genome 562.60446)
24 reactions and 24 genes.
The model file names no subsystems; reactions are grouped by the subsystem or pathway that their identifiers have in BiGG, VMH, KEGG or MetaCyc, so a group may be only a fragment of its pathway.

1. 3-deoxy-D-arabino-heptulosonate 7-phosphate synthetase, EC 2.5.1.54
   D-erythrose 4-phosphate(2-) + H2O + phosphonatoenolpyruvate → 7-phospho-2-dehydro-3-deoxy-D-arabino-heptonate + phosphate  (cytosol)
   Genes: IAJMOOJM_03924 or IAJMOOJM_01367 or IAJMOOJM_00407
   Rhea 14717

2. 3-dehydroquinate synthase, EC 4.2.3.4
   7-phospho-2-dehydro-3-deoxy-D-arabino-heptonate → 3-dehydroquinate + phosphate  (cytosol)
   Genes: IAJMOOJM_03142
   Rhea 21968

3. 3-dehydroquinate dehydratase, irreversible, EC 4.2.1.10
   3-dehydroquinate → 3-dehydroshikimate + H2O  (cytosol)
   Genes: IAJMOOJM_00418
   Rhea 21096

4. shikimate dehydrogenase, EC 1.1.1.25, 1.1.1.282
   3-dehydroshikimate + hydron + NADPH(4-) ⇌ NADP(3-) + shikimate  (cytosol)
   Genes: IAJMOOJM_03250 or IAJMOOJM_00419
   Rhea 17737

5. Quinate dehydrogenase (NADP)
   NADP(3-) + (-)-quinic acid → 3-dehydroquinate + 2 hydron + NADPH(4-)  (cytosol)
   Genes: IAJMOOJM_00419
   Rhea 18425

6. indole-3-glycerol-phosphate synthase, EC 4.1.1.48
   1-(2-carboxylatophenylamino)-1-deoxy-D-ribulose 5-phosphate(3-) + hydron → (1S,2R)-1-C-(indol-3-yl)glycerol 3-phosphate(2-) + CO2 + H2O  (cytosol)
   Genes: IAJMOOJM_00777
   Rhea 23476

7. tryptophan synthase (indoleglycerol phosphate), EC 4.1.2.8, 4.2.1.20
   (1S,2R)-1-C-(indol-3-yl)glycerol 3-phosphate(2-) → glyceraldehyde 3-phosphate(2-) + 3H-indole  (cytosol)
   Genes: IAJMOOJM_00779 and IAJMOOJM_00778

8. Tryptophanase (L-tryptophan), EC 4.1.99.1
   H2O + L-tryptophan zwitterion ⇌ 3H-indole + ammonium + pyruvate  (cytosol)
   Genes: IAJMOOJM_02777

9. tryptophan synthase (indole), EC 4.2.1.122, 4.2.1.20
   3H-indole + L-serine → H2O + L-tryptophan zwitterion  (cytosol)
   Genes: IAJMOOJM_00779 and IAJMOOJM_00778

10. tryptophan synthase (indoleglycerol phosphate), EC 4.2.1.20
   (1S,2R)-1-C-(indol-3-yl)glycerol 3-phosphate(2-) + L-serine → glyceraldehyde 3-phosphate(2-) + H2O + L-tryptophan zwitterion  (cytosol)
   Genes: IAJMOOJM_00779 and IAJMOOJM_00778

11. prephenate dehydratase, EC 4.2.1.51, 4.2.1.91
   hydron + prephenate(2-) → CO2 + H2O + keto-phenylpyruvate  (cytosol)
   Genes: IAJMOOJM_03926

12. phenylalanine transaminase, EC 2.6.1.1, 2.6.1.5, 2.6.1.57
   2-oxoglutarate(2-) + L-phenylalanine zwitterion ⇌ L-glutamate(1-) + keto-phenylpyruvate  (cytosol)
   Genes: IAJMOOJM_02403 or IAJMOOJM_01136 or IAJMOOJM_02717
   Rhea 25152

13. tyrosine transaminase, EC 2.6.1.1, 2.6.1.5, 2.6.1.57
   2-oxoglutarate(2-) + L-tyrosine ⇌ 3-(4-hydroxyphenyl)pyruvate + L-glutamate(1-)  (cytosol)
   Genes: IAJMOOJM_02403 or IAJMOOJM_01136 or IAJMOOJM_02717
   Rhea 15093

14. shikimate kinase, EC 2.7.1.71
   ATP(4-) + shikimate → ADP(3-) + hydron + 3-phosphonatoshikimate(3-)  (cytosol)
   Genes: IAJMOOJM_03141 or IAJMOOJM_01713
   Rhea 13121

15. 3-phosphoshikimate 1-carboxyvinyltransferase, EC 2.5.1.19
   phosphonatoenolpyruvate + 3-phosphonatoshikimate(3-) ⇌ 5-O-(1-carboxylatovinyl)-3-phosphonatoshikimate + phosphate  (cytosol)
   Genes: IAJMOOJM_01156
   Rhea 21256

16. chorismate synthase, EC 4.2.3.5
   5-O-(1-carboxylatovinyl)-3-phosphonatoshikimate → chorismate(2-) + phosphate  (cytosol)
   Genes: IAJMOOJM_04175
   Rhea 21020

17. anthranilate synthase, EC 4.1.3.27
   chorismate(2-) + L-glutamine → anthranilate + L-glutamate(1-) + hydron + pyruvate  (cytosol)
   Genes: IAJMOOJM_00776 and IAJMOOJM_00775
   Rhea 21732

18. anthranilate phosphoribosyltransferase, EC 2.4.2.18
   anthranilate + 5-O-phosphonato-alpha-D-ribofuranosyl diphosphate(5-) → diphosphate(3-) + N-(5-phosphonato-beta-D-ribosyl)anthranilate  (cytosol)
   Genes: IAJMOOJM_00776
   Rhea 11768

19. phosphoribosylanthranilate isomerase (irreversible), EC 5.3.1.24
   N-(5-phosphonato-beta-D-ribosyl)anthranilate → 1-(2-carboxylatophenylamino)-1-deoxy-D-ribulose 5-phosphate(3-)  (cytosol)
   Genes: IAJMOOJM_00777
   Rhea 21540

20. acetyl-CoA:anthranilate acetyltransferase
   acetyl-CoA(4-) + anthranilate → N-acetylanthranilate + coenzyme A(4-)  (cytosol)
   Genes: IAJMOOJM_00630
   Rhea 28550

21. chorismate mutase, EC 5.4.99.5
   chorismate(2-) → prephenate(2-)  (cytosol)
   Genes: IAJMOOJM_03926 or IAJMOOJM_03925

22. prephenate dehydrogenase, EC 1.3.1.12
   NAD(1-) + prephenate(2-) → 3-(4-hydroxyphenyl)pyruvate + CO2 + NADH(2-)  (cytosol)
   Genes: IAJMOOJM_03925

23. phospho-L-tyrosine phosphatase (periplasmic)
   H2O + O(4)-phosphonatotyrosine(2-) → phosphate + L-tyrosine  (periplasm)
   Genes: IAJMOOJM_02401

24. Quinate dehydrogenase, EC 1.1.1.24, 1.1.1.282
   NAD(1-) + (-)-quinic acid → 3-dehydroquinate + 2 hydron + NADH(2-)  (cytosol)
   Genes: IAJMOOJM_00419
   Rhea 22364